One subsystem of Path2Models BMID000000140734, a genome-scale metabolic model of Sinorhizobium meliloti (strain AK83): 4 reactions and 2 genes.
The model assigns no subsystems; reactions are grouped by the KEGG pathway of their KEGG reaction, so a group may be only a fragment of its pathway. Arrows are two-way because the pipeline did not curate directions.

1. Geranylgeranyl-diphosphate:geranylgeranyl-diphosphate geranylgeranyltransferase, EC 2.5.1.32, 2.5.1.99
   2 Geranylgeranyl diphosphate ⇌ diphosphate(3-) + (1R,2R,3R)-prephytoene diphosphate  (intracellular)
   Genes: Sinme_1343

2. prephytoene diphosphate:geranylgeranyl-diphosphate geranylgeranyltransferase, EC 2.5.1.32
   diphosphate(3-) + 15-cis-phytoene ⇌ (1R,2R,3R)-prephytoene diphosphate  (intracellular)
   Genes: Sinme_1343

3. prephytoene diphosphate:geranylgeranyl-diphosphate geranylgeranyltransferase, EC 2.5.1.32, 2.5.1.99
   diphosphate(3-) + all-trans-phytoene ⇌ (1R,2R,3R)-prephytoene diphosphate  (intracellular)
   Genes: Sinme_1343 or MetaCyc_GJDT_1362_MONOMER

4. farnesyl-diphosphate:farnesyl-diphosphate farnesyltransferase, EC 2.5.1.-, 2.5.1.103, 2.5.1.21, 2.5.1.96
   2 Farnesyl diphosphate ⇌ diphosphate(3-) + presqualene diphosphate  (intracellular)
   Genes: MetaCyc_GJDT_1362_MONOMER

Genes: Sinme_1343, MetaCyc_GJDT_1362_MONOMER

Subsystem: Carotenoid biosynthesis